Pyrimidine metabolism - Xanthomonas oryzae pv. oryzae MAFF 311018
KEGG pathway xom00240
Organism: Xanthomonas oryzae pv. oryzae MAFF 311018 (Prokaryotes > Bacteria > other Gammaproteobacteria > Xanthomonas)
Genes are placed on KEGG's reference pathway by orthology. The organism may not use every step.
Class: Metabolism > Nucleotide metabolism

## Pyrimidine deoxyribonucleotide biosynthesis, UDP => dTTP (module M00938, complete in this genome)
1) UDP => dUDP. dUDP + Thioredoxin disulfide + H2O <=> Thioredoxin + UDP (R02018, EC 1.17.4.1). Catalysed by ribonucleoside-diphosphate reductase alpha chain: XOO0439; ribonucleoside-diphosphate reductase beta chain: XOO0440.
2) dUDP <=> dUTP. ATP + dUDP <=> ADP + dUTP (R02331, EC 2.7.4.6). Catalysed by nucleoside-diphosphate kinase: XOO2393.
3) dUTP => dUMP. dUTP + H2O <=> dUMP + Diphosphate (R02100, EC 3.6.1.23). Catalysed by dUTP diphosphatase: XOO0464.
4) dUMP => dTMP. dUMP + 5,10-Methylenetetrahydrofolate <=> Dihydrofolate + dTMP (R02101, EC 2.1.1.45). Catalysed by thymidylate synthase: XOO3543.
5) dTMP => dTDP. ATP + dTMP <=> ADP + dTDP (R02094, EC 2.7.4.9). Catalysed by dTMP kinase: XOO0393.
6) dTDP <=> dTTP. ATP + dTDP <=> ADP + dTTP (R02093, EC 2.7.4.6). Catalysed by nucleoside-diphosphate kinase: XOO2393.

## Pyrimidine ribonucleotide biosynthesis, UMP => UDP/UTP,CDP/CTP (module M00052, complete in this genome)
1) UMP <=> UDP. ATP + UMP <=> ADP + UDP (R00158, EC 2.7.4.22). Catalysed by uridylate kinase: XOO1864.
2) UDP <=> UTP. ATP + UDP <=> ADP + UTP (R00156, EC 2.7.4.6). Catalysed by nucleoside-diphosphate kinase: XOO2393.
3) UTP => CTP. ATP + UTP + Ammonia <=> ADP + Orthophosphate + CTP (R00571, EC 6.3.4.2). Catalysed by CTP synthase: XOO2817. Alternatively: ATP + UTP + L-Glutamine + H2O <=> ADP + Orthophosphate + CTP + L-Glutamate (R00573, EC 6.3.4.2). Catalysed by CTP synthase: XOO2817.
4) CTP <=> CDP. ATP + CDP <=> ADP + CTP (R00570, EC 2.7.4.6). Catalysed by nucleoside-diphosphate kinase: XOO2393.

## Deoxyribonucleotide biosynthesis, ADP/GDP/CDP/UDP => dATP/dGTP/dCTP/dUTP (module M00053, complete in this genome)
1) ADP => dADP. dADP + Thioredoxin disulfide + H2O <=> Thioredoxin + ADP (R02017, EC 1.17.4.1). Catalysed by ribonucleoside-diphosphate reductase alpha chain: XOO0439; ribonucleoside-diphosphate reductase beta chain: XOO0440.
2) dADP => dATP. ATP + dADP <=> ADP + dATP (R01137, EC 2.7.4.6). Catalysed by nucleoside-diphosphate kinase: XOO2393.
3) New starting compound: GDP => dGDP. dGDP + Thioredoxin disulfide + H2O <=> GDP + Thioredoxin (R02019, EC 1.17.4.1). Catalysed by ribonucleoside-diphosphate reductase alpha chain: XOO0439; ribonucleoside-diphosphate reductase beta chain: XOO0440.
4) dGDP => dGTP. ATP + dGDP <=> ADP + dGTP (R01857, EC 2.7.4.6). Catalysed by nucleoside-diphosphate kinase: XOO2393.
5) New starting compound: CDP => dCDP. dCDP + Thioredoxin disulfide + H2O <=> Thioredoxin + CDP (R02024, EC 1.17.4.1). Catalysed by ribonucleoside-diphosphate reductase alpha chain: XOO0439; ribonucleoside-diphosphate reductase beta chain: XOO0440.
6) dCDP <=> dCTP. ATP + dCDP <=> ADP + dCTP (R02326, EC 2.7.4.6). Catalysed by nucleoside-diphosphate kinase: XOO2393.
7) New starting compound: UDP => dUDP. Reaction R02018 (XOO0439, XOO0440), as in step 1 of module M00938.
8) dUDP <=> dUTP. Reaction R02331 (XOO2393), as in step 2 of module M00938.

## De novo pyrimidine biosynthesis, glutamine (+ PRPP) => UMP (module M00051, partly present)
1) L-Glutamine => Carbamoyl phosphate. 2 ATP + L-Glutamine + HCO3- + H2O <=> 2 ADP + Orthophosphate + L-Glutamate + Carbamoyl phosphate (R00575, EC 6.3.5.5). Catalysed by carbamoyl-phosphate synthase large subunit: XOO2739; carbamoyl-phosphate synthase small subunit: XOO2740.
2) Carbamoyl phosphate => N-Carbamoyl-L-aspartate. Carbamoyl phosphate + L-Aspartate <=> Orthophosphate + N-Carbamoyl-L-aspartate (R01397, EC 2.1.3.2). Catalysed by aspartate carbamoyltransferase catalytic subunit: XOO1311.
3) N-Carbamoyl-L-aspartate <=> (S)-Dihydroorotate. (S)-Dihydroorotate + H2O <=> N-Carbamoyl-L-aspartate (R01993, EC 3.5.2.3). Catalysed by dihydroorotase: XOO2531.
4) (S)-Dihydroorotate <=> Orotate. (S)-Dihydroorotate + Quinone <=> Orotate + Hydroquinone (R01868, EC 1.3.5.2). Catalysed by dihydroorotate dehydrogenase: XOO2102.
5) Orotate + 5-Phospho-alpha-D-ribose 1-diphosphate <=> Orotidine 5'-phosphate. Orotidine 5'-phosphate + Diphosphate <=> Orotate + 5-Phospho-alpha-D-ribose 1-diphosphate (R01870, EC 2.4.2.10). Catalysed by orotate phosphoribosyltransferase: XOO0474.
6) Orotidine 5'-phosphate => UMP. Orotidine 5'-phosphate <=> UMP + CO2 (R00965, EC 4.1.1.23). Catalysed by orotidine-5'-phosphate decarboxylase: XOO0226.

## Further reactions
3-Oxopropanoate => 3-Hydroxypropanoate. 3-Hydroxypropanoate + NADP+ <=> 3-Oxopropanoate + NADPH + H+ (R09289, EC 1.1.1.-). Catalysed by 3-hydroxypropanoate dehydrogenase: XOO4023.
Uracil => UMP. UMP + Diphosphate <=> Uracil + 5-Phospho-alpha-D-ribose 1-diphosphate (R00966, EC 2.4.2.9). Catalysed by uracil phosphoribosyltransferase: XOO2365.
UMP => Uridine. UMP + H2O <=> Uridine + Orthophosphate (R00963, EC 3.1.3.5). Catalysed by 5'-nucleotidase: XOO2311, XOO4073; 5'/3'-nucleotidase: XOO2808.
UMP => Uracil. UMP + H2O <=> Uracil + D-Ribose 5-phosphate (R12955, EC 3.2.2.10). Catalysed by pyrimidine/purine-5'-nucleotide nucleosidase: XOO3036.
dUMP => dUDP. ATP + dUMP <=> ADP + dUDP (R02098, EC 2.7.4.9). Catalysed by dTMP kinase: XOO0393.
dUMP => Deoxyuridine. dUMP + H2O <=> Deoxyuridine + Orthophosphate (R02102, EC 3.1.3.5). Catalysed by 5'-nucleotidase: XOO2311, XOO4073; 5'/3'-nucleotidase: XOO2808.
Deoxyuridine => dUMP. ATP + Deoxyuridine <=> ADP + dUMP (R02099, EC 2.7.1.21). Catalysed by thymidine kinase: XOO0220.
dTMP => Thymidine. dTMP + H2O <=> Thymidine + Orthophosphate (R01569, EC 3.1.3.5). Catalysed by 5'-nucleotidase: XOO2311, XOO4073; 5'/3'-nucleotidase: XOO2808.
Thymidine => dTMP. ATP + Thymidine <=> ADP + dTMP (R01567, EC 2.7.1.21). Catalysed by thymidine kinase: XOO0220.
dTMP => Thymine. dTMP + H2O <=> Thymine + 2-Deoxy-D-ribose 1-phosphate (R12956, EC 3.2.2.10). Catalysed by pyrimidine/purine-5'-nucleotide nucleosidase: XOO3036.
dTTP => dTMP. dTTP + H2O <=> dTMP + Diphosphate (R11323, EC 3.6.1.9, 3.6.1.-). Catalysed by nucleoside triphosphate diphosphatase: XOO1693; nucleoside triphosphate pyrophosphatase: XOO3131.
UTP => UMP. UTP + H2O <=> UMP + Diphosphate (R00662, EC 3.6.1.9, 3.6.1.-). Catalysed by nucleoside triphosphate diphosphatase: XOO1693; nucleoside triphosphate pyrophosphatase: XOO3131; UTP pyrophosphatase: XOO1781.
CTP => CMP. CTP + H2O <=> CMP + Diphosphate (R00515, EC 3.6.1.9, 3.6.1.-). Catalysed by nucleoside triphosphate diphosphatase: XOO1693; nucleoside triphosphate pyrophosphatase: XOO3131.
CMP => Cytosine. CMP + H2O <=> Cytosine + D-Ribose 5-phosphate (R00510, EC 3.2.2.10). Catalysed by pyrimidine/purine-5'-nucleotide nucleosidase: XOO3036.
Cytosine => Uracil. Cytosine + H2O <=> Uracil + Ammonia (R00974, EC 3.5.4.1). Catalysed by cytosine/creatinine deaminase: XOO3752.
CMP => Cytidine. CMP + H2O <=> Cytidine + Orthophosphate (R00511, EC 3.1.3.5). Catalysed by 5'-nucleotidase: XOO2311, XOO4073; 5'/3'-nucleotidase: XOO2808.
CMP <=> CDP. ATP + CMP <=> ADP + CDP (R00512, EC 2.7.4.25). Catalysed by CMP/dCMP kinase: XOO2049.
dCMP => Deoxycytidine. dCMP + H2O <=> Deoxycytidine + Orthophosphate (R01664, EC 3.1.3.5). Catalysed by 5'-nucleotidase: XOO2311, XOO4073; 5'/3'-nucleotidase: XOO2808.
dCMP <=> dCDP. ATP + dCMP <=> ADP + dCDP (R01665, EC 2.7.4.25). Catalysed by CMP/dCMP kinase: XOO2049.
2'-Deoxy-5-hydroxymethylcytidine-5'-diphosphate => 2'-Deoxy-5-hydroxymethylcytidine-5'-triphosphate. 2'-Deoxy-5-hydroxymethylcytidine-5'-diphosphate + ATP <=> 2'-Deoxy-5-hydroxymethylcytidine-5'-triphosphate + ADP (R00139, EC 2.7.4.6). Catalysed by nucleoside-diphosphate kinase: XOO2393.
dCTP => dUTP. dCTP + H2O <=> dUTP + Ammonia (R02325, EC 3.5.4.13). Catalysed by dCTP deaminase: XOO3103.
5-Methylcytosine => Thymine. 5-Methylcytosine + H2O <=> Thymine + Ammonia (R01411, EC 3.5.4.1). Catalysed by cytosine/creatinine deaminase: XOO3752.
3'-UMP => Uridine. 3'-UMP + H2O <=> Uridine + Orthophosphate (R01877, EC 3.1.3.6). Catalysed by 5'/3'-nucleotidase: XOO2808.
3'-CMP => Cytidine. 3'-CMP + H2O <=> Cytidine + Orthophosphate (R02370, EC 3.1.3.6). Catalysed by 5'/3'-nucleotidase: XOO2808.

## Modules complete in this genome
Pyrimidine ribonucleotide biosynthesis, UMP => UDP/UTP,CDP/CTP (M00052)
Deoxyribonucleotide biosynthesis, ADP/GDP/CDP/UDP => dATP/dGTP/dCTP/dUTP (M00053)
Pyrimidine deoxyribonucleotide biosynthesis, UDP => dTTP (M00938)
